Antioxidant in an organism or community that the file does not name
Subsystem of model_rs (Subasree514/Flux_Simulations), a genome-scale metabolic model of an organism or community that the file does not name. It holds 48 reactions.

- 2 HYDROGEN-PEROXIDE -> OXYGEN-MOLECULE + 2 H2O in the mitochondrion. Catalase,Mitochondrial (EC 1.11.1.6), no gene assigned.
- NADPH + H+ + 2 Monodehydroascorbate -> 2 L-Ascorbate + NADP in the mitochondrion. Monodehydroascorbate reductase,Mitochondrial (EC 1.6.5.4), no gene assigned.
- 3-Mercaptopyruvate + Reduced Thioredoxin -> Pyruvate + H2S + Oxidized Thioredoxin in the mitochondrion. Thiosulfate/3-mercaptopyruvate sulfurtransferase,Mitochondrial (EC 2.8.1.2), no gene assigned.
- 2 GSH + 13(S)-HpOTre -> OXIDIZED-GLUTATHIONE + H2O + 13(S)-HOTrE(α) in the mitochondrion. Phospholipid hydroperoxide glutathione peroxidase 1, chloroplastic (EC 1.11.1.12), no gene assigned.
- 2 GSH + 9(S)-HpOTre -> OXIDIZED-GLUTATHIONE + H2O + (+/-)9-HOTE in the mitochondrion. Phospholipid hydroperoxide glutathione peroxidase 1, chloroplastic (EC 1.11.1.12), no gene assigned.
- 2 GSH + (9S)-HPODE -> OXIDIZED-GLUTATHIONE + H2O + 9(S)-HODE in the mitochondrion. Phospholipid hydroperoxide glutathione peroxidase 1, chloroplastic (EC 1.11.1.12), no gene assigned.
- 2 GSH + (13S)-HPODE -> OXIDIZED-GLUTATHIONE + H2O + 13(S)-HODE in the mitochondrion. Phospholipid hydroperoxide glutathione peroxidase 1, chloroplastic (EC 1.11.1.12), no gene assigned.
- 2 GSH + HYDROGEN-PEROXIDE -> OXIDIZED-GLUTATHIONE + 2 H2O in the mitochondrion. Glutathione Peroxidase,Mitochondrial (EC 1.11.1.9), no gene assigned.
- NADP + Hydroxymethylglutathione -> NADPH + H+ + S-Formylglutathionate in the peroxisome. S-(hydroxymethyl)glutathione:NADP+ oxidoreductase,Peroxisomal (EC 1.1.1.284), no gene assigned. Closed in the default model.
- NAD + Hydroxymethylglutathione -> NADH + H+ + S-Formylglutathionate in the peroxisome. S-(hydroxymethyl)glutathione:NAD+ oxidoreductase,Peroxisomal (EC 1.1.1.284), no gene assigned. Closed in the default model.
- NADPH + H+ + 2 Monodehydroascorbate -> NADP + 2 L-Ascorbate in the peroxisome. Monodehydroascorbate reductase,Peroxisomal (EC 1.6.5.4), no gene assigned.
- HYDROGEN-PEROXIDE + L-Ascorbate -> 2 H2O + L-DEHYDRO-ASCORBATE in the peroxisome. Ascorbate peroxidase,Peroxisomal (EC 1.11.1.11), no gene assigned.
- 2 GSH + L-DEHYDRO-ASCORBATE -> L-Ascorbate + OXIDIZED-GLUTATHIONE in the peroxisome. Dehydroascorbate reductase,Peroxisomal (EC 1.8.5.1), no gene assigned.
- 2 OXYGEN-MOLECULE + NADPH -> H+ + NADP+ + 2 SUPER-OXIDE in the glyoxysome. nadph:o2,Apoplastic, no gene assigned.
- NADPH + H+ + 2 Monodehydroascorbate -> NADP+ + 2 L-Ascorbate in the glyoxysome. Monodehydroascorbate reductase,Apoplastic (EC 1.6.5.4), no gene assigned.
- HYDROGEN-PEROXIDE + L-Ascorbate -> 2 H2O + L-DEHYDRO-ASCORBATE in the glyoxysome. Ascorbate peroxidase,Apoplastic (EC 1.11.1.11), no gene assigned.
- HYDROGEN-PEROXIDE + 2 GSH -> 2 H2O + OXIDIZED-GLUTATHIONE in the extracellular. Glutathione Peroxidase,Membrane (EC 1.11.1.9), no gene assigned.
- HYDROGEN-PEROXIDE + L-Ascorbate -> 2 H2O + L-DEHYDRO-ASCORBATE in the glyoxysome. Ascorbate peroxidase,Glyoxysome (EC 1.11.1.11), no gene assigned.
- L-Methionine + Oxidized Thioredoxin + H2O <-> L-Methionine (S)-S-oxide + Reduced Thioredoxin in the nucleus. Thioredoxin peroxidase,Nucleus (EC 1.11.1.24), no gene assigned.
- HYDROGEN-PEROXIDE + 2 GSH -> 2 H2O + OXIDIZED-GLUTATHIONE in the nucleus. Glutathione Peroxidase,Nucleus (EC 1.11.1.9), no gene assigned.
- 2 GSH + L-DEHYDRO-ASCORBATE -> OXIDIZED-GLUTATHIONE + L-Ascorbate in the nucleus. Dehydroascorbate reductase,Nucleus (EC 1.8.5.1), no gene assigned.
- H+ + quinone + NADH -> quinol + NAD+ in the vacuole. Quinone reductase,Vacuolar (EC 1.6.5.2), no gene assigned.
- H+ + quinone + NADPH -> quinol + NADP+ in the vacuole. Quinone reductase,Vacuolar (EC 1.6.5.2), no gene assigned.
- NADH + H+ + quinone -> NAD + quinol in the plastid. Quinone reductase,Plastid (EC 1.6.5.2), no gene assigned.
- NADPH + H+ + quinone -> NADP + quinol in the plastid. Quinone reductase,Plastid (EC 1.6.5.2), no gene assigned.
- 2 GSH + 13(S)-HpOTre -> OXIDIZED-GLUTATHIONE + H2O + 13(S)-HOTrE(α) in the plastid. Phospholipid hydroperoxide glutathione peroxidase 1, chloroplastic (EC 1.11.1.12), no gene assigned.
- 2 GSH + 9(S)-HpOTre -> OXIDIZED-GLUTATHIONE + H2O + (+/-)9-HOTE in the plastid. Phospholipid hydroperoxide glutathione peroxidase 1, chloroplastic (EC 1.11.1.12), no gene assigned.
- 2 GSH + (9S)-HPODE -> OXIDIZED-GLUTATHIONE + H2O + 9(S)-HODE in the plastid. Phospholipid hydroperoxide glutathione peroxidase 1, chloroplastic (EC 1.11.1.12), no gene assigned.
- 2 GSH + (13S)-HPODE -> OXIDIZED-GLUTATHIONE + H2O + 13(S)-HODE in the plastid. Phospholipid hydroperoxide glutathione peroxidase 1, chloroplastic (EC 1.11.1.12), no gene assigned.
- NADH + H+ + quinone -> NAD + quinol in the cytoplasm. Quinone reductase,Cytoplasmic (EC 1.6.5.2), no gene assigned.
- NADPH + H+ + quinone -> NADP + quinol in the cytoplasm. Quinone reductase,Cytoplasmic (EC 1.6.5.2), no gene assigned.
- Oxidized thioredoxin + H2O + L-Methionine <-> Reduced thioredoxin + L-Methionine (S)-S-oxide in the plastid. Peptide methionine sulfoxide reductase,Chloroplastic (EC 1.8.4.11), no gene assigned.
- HYDROGEN-PEROXIDE + Reduced thioredoxin -> Oxidized thioredoxin + 2 H2O in the plastid. Thioredoxin peroxidase, Chloroplastic (EC 1.11.1.24), no gene assigned.
- HYDROGEN-PEROXIDE + Reduced Thioredoxin -> 2 H2O + Oxidized Thioredoxin in the cytoplasm. Thioredoxin peroxidase,Cytoplasmic (EC 1.11.1.24), no gene assigned.
- L-Methionine + H2O + Oxidized Thioredoxin <-> L-Methionine (S)-S-oxide + Reduced Thioredoxin in the cytoplasm. Peptide methionine sulfoxide reductase,Cytosolic (EC 1.8.4.11), no gene assigned.
- 3-Mercaptopyruvate + Reduced Thioredoxin -> H2S + Pyruvate + Oxidized Thioredoxin in the cytoplasm. Thiosulfate/3-mercaptopyruvate sulfurtransferase 2,Cytoplasmic (EC 2.8.1.2), no gene assigned.
- S-(hydroxysulfenamide)glutathione + GSH -> Hydroxylamine + OXIDIZED-GLUTATHIONE in the cytoplasm. GSNHOH reaction, no gene assigned.
- NADPH + H+ + OXIDIZED-GLUTATHIONE -> NADP + 2 GSH in the cytoplasm. Glutathione Oxidoreductase,Cytosolic (EC 1.8.1.7), no gene assigned.
- HYDROGEN-PEROXIDE + 2 GSH -> 2 H2O + OXIDIZED-GLUTATHIONE in the cytoplasm. Glutathione Peroxidase,Cytosolic (EC 1.11.1.9), no gene assigned.
- 2 GSH + L-DEHYDRO-ASCORBATE -> L-Ascorbate + OXIDIZED-GLUTATHIONE in the cytoplasm. Dehydroascorbate reductase,cytosolic (EC 1.8.5.1), no gene assigned.
- HYDROGEN-PEROXIDE + L-Ascorbate -> 2 H2O + L-DEHYDRO-ASCORBATE in the cytoplasm. Ascorbate peroxidase,Cytosolic (EC 1.11.1.11), no gene assigned.
- Tyrosine radical + L-Ascorbate -> L-Tyrosine + Monodehydroascorbate in the cytoplasm. tyr L r:Ash, no gene assigned.
- NADPH + H+ + 2 Monodehydroascorbate -> NADP + 2 L-Ascorbate in the cytoplasm. Monodehydroascorbate reductase,Cytosolic (EC 1.6.5.4), no gene assigned.
- 13(S)-HpOTre + 2 GSH -> H2O + 13(S)-HOTrE(α) + OXIDIZED-GLUTATHIONE in the cytoplasm. Phospholipid hydroperoxide glutathione peroxidase 1, Cytoplasmic (EC 1.11.1.12), no gene assigned.
- 9(S)-HpOTre + 2 GSH -> H2O + (+/-)9-HOTE + OXIDIZED-GLUTATHIONE in the cytoplasm. Phospholipid hydroperoxide glutathione peroxidase 1,Cytoplasmic (EC 1.11.1.12), no gene assigned.
- (9S)-HPODE + 2 GSH -> H2O + 9(S)-HODE + OXIDIZED-GLUTATHIONE in the cytoplasm. Phospholipid hydroperoxide glutathione peroxidase 1, Cytoplasmic (EC 1.11.1.12), no gene assigned.
- (13S)-HPODE + 2 GSH -> H2O + 13(S)-HODE + OXIDIZED-GLUTATHIONE in the cytoplasm. Phospholipid hydroperoxide glutathione peroxidase 1, Cytoplasmic (EC 1.11.1.12), no gene assigned.
- H+ + Tyrosine radical + GSH -> L-Tyrosine + Radicals from Glutathione in the cytoplasm. tyr L r:Gsh, no gene assigned.